KBase model GCF_000444995.1: Galactose metabolism
Organism: Paracoccus aminophilus JCM 7686
3 reactions and 4 genes.
The model file names no subsystems; reactions are grouped by the subsystem or pathway that their identifiers have in BiGG, VMH, KEGG or MetaCyc, so a group may be only a fragment of its pathway.

- UDP-glucose <=> UDP-galactose in the cytosol. UDPglucose 4-epimerase (EC 5.1.3.2), encoded by JCM7686_RS15335 and JCM7686_RS17680. KEGG R00291.
- ATP + 2-Dehydro-3-deoxy-D-galactonate <=> ADP + H+ + 2-Dehydro-3-deoxy-D-galactonate 6-phosphate in the cytosol. ATP:2-dehydro-3-deoxy-galactonokinase (EC 2.7.1.178, 2.7.1.58), encoded by JCM7686_RS18945. KEGG R03387.
- 2-Dehydro-3-deoxy-D-galactonate 6-phosphate <=> Pyruvate + Glyceraldehyde3-phosphate in the cytosol. 2-dehydro-3-deoxy-D-galactonate-6-phosphate D-glyceraldehyde-3-phosphate-lyase (pyruvate-forming) (EC 4.1.2.21, 4.1.2.55), encoded by JCM7686_RS18950. KEGG R01064.